. (ModelSEED/MicrobiomeNotebooks): Lysine degradation
Organism: Clostridiales bacterium
3 reactions.
The model file names no subsystems; reactions are grouped by the subsystem or pathway that their identifiers have in BiGG, VMH, KEGG or MetaCyc, so a group may be only a fragment of its pathway.

- 2-Oxo-6-aminocaproate -> H2O + H+ + delta1-Piperideine-2-carboxylate in the cytosol. 6-Amino-2-oxohexanoate cyclation, no gene assigned.
- NADPH + 2-Oxoglutarate + L-Lysine + H+ -> Saccharopine + H2O + NADP in the cytosol. N6-(L-1,3-Dicarboxypropyl)-L-lysine:NADP+ oxidoreductase (L-lysine-forming) (EC 1.5.1.8), no gene assigned.
- H2O + NAD + 2-Aminoadipate 6-semialdehyde -> NADH + 2 H+ + L-2-Aminoadipate in the cytosol. L-2-Aminoadipate-6-semialdehyde:NAD+ 6-oxidoreductase (EC 1.2.1.31), no gene assigned.